GCA_003315195.1 (dienerlab/2026_strain_course): p-cymene degradation to p-cumate
Organism: an organism or community that the file does not name
5 reactions and 3 genes.

1. Benzaldehyde:NAD+ oxidoreductase, EC 1.2.1.29
   H2O + NAD + Benzaldehyde <-> 2 H+ + NADH + Benzoate  (cytosol)
   Genes: QNRV01000001_1_62 or QNRV01000014_1_13 or QNRV01000023_1_28

2. Gentisate aldehyde:NAD+ oxidoreductase, EC 1.2.1.29
   H2O + NAD + Gentisate aldehyde <-> 2 H+ + NADH + Gentisate  (cytosol)
   Genes: QNRV01000001_1_62 or QNRV01000014_1_13 or QNRV01000023_1_28

3. 4-Hydroxyphenylacetaldehyde:NAD+ oxidoreductase, EC 1.2.1.29
   H2O + NAD + 4-Hydroxyphenylacetaldehyde <-> 2 H+ + NADH + 4-Hydroxyphenylacetate  (cytosol)
   Genes: QNRV01000001_1_62 or QNRV01000014_1_13 or QNRV01000023_1_28

4. 3,4-Dihydroxyphenylacetaldehyde:NAD+ oxidoreductase, EC 1.2.1.3
   H2O + NAD + Protocatechuatealdehyde <-> 2 H+ + NADH + Homoprotocatechuate  (cytosol)
   Genes: QNRV01000001_1_62 or QNRV01000014_1_13 or QNRV01000023_1_28

5. p-cumic aldehyde:NAD+ oxidoreductase, EC 1.2.1.29
   H2O + NAD + Cuminaldehyde <-> 2 H+ + NADH + p-Cumate  (cytosol)
   Genes: QNRV01000001_1_62 or QNRV01000014_1_13 or QNRV01000023_1_28

Genes: QNRV01000001_1_62, QNRV01000014_1_13, QNRV01000023_1_28